Butanoate metabolism in Synechococcus sp. (strain CC9605)
Subsystem of Path2Models BMID000000140569, a genome-scale metabolic model of Synechococcus sp. (strain CC9605). It holds 7 reactions and 13 genes.
The model assigns no subsystems; reactions are grouped by the KEGG pathway of their KEGG reaction, so a group may be only a fragment of its pathway. Arrows are two-way because the pipeline did not curate directions.

reaction | equation | compartment | EC | gene rule | PMID
Succinate:ubiquinone oxidoreductase | succinate(2-) + Ubiquinone <=> Ubiquinol + fumarate(2-) | intracellular | 1.3.5.1 | Syncc9605_2086 or Syncc9605_2087 or Syncc9605_2088 | -
(S)-3-Hydroxybutanoyl-CoA hydro-lyase | H2O + crotonoyl-CoA(4-) <=> (S)-3-hydroxybutanoyl-CoA(4-) | intracellular | 4.2.1.-, 4.2.1.116, 4.2.1.17, 4.2.1.55 | - | -
butanal:NADP+ oxidoreductase (CoA-acylating) | H(+) + butanoyl-CoA + NADPH <=> butanal + CoA + NADP(+) | intracellular | 1.2.1.10, 1.2.1.57 | - | -
R03545 | H(+) + butanal + NADPH <=> butan-1-ol + NADP(+) | intracellular | 1.1.1.- | - | -
pyruvate:pyruvate acetaldehydetransferase (decarboxylating) | H(+) + 2 pyruvate <=> CO(2) + 2-acetyllactate | intracellular | 2.2.1.6, 4.1.3.18 | Syncc9605_0520 or Syncc9605_0717 or Syncc9605_1989 or MetaCyc_GJ7R_544_MONOMER or MetaCyc_GJ7R_745_MONOMER or MetaCyc_GJ7R_2035_MONOMER | -
pyruvate:ferredoxin 2-oxidoreductase (CoA-acetylating) | H(+) + CO(2) + reduced ferredoxin + acetyl-CoA(4-) <=> CoA + oxidized ferredoxin + pyruvate | intracellular | 1.2.7.-, 1.2.7.1 | Syncc9605_0869 or Syncc9605_0880 or Syncc9605_1190 or Syncc9605_2009 | -
Acetyl-CoA:formate C-acetyltransferase | CoA + pyruvate <=> acetyl-CoA(4-) + formate | intracellular | 1.97.1.4, 2.3.1.54 | Syncc9605_0869 or Syncc9605_0880 or Syncc9605_1190 or Syncc9605_2009 | -

Genes: Syncc9605_0520, Syncc9605_0717, Syncc9605_1989, MetaCyc_GJ7R_544_MONOMER, MetaCyc_GJ7R_745_MONOMER, MetaCyc_GJ7R_2035_MONOMER, Syncc9605_0869, Syncc9605_0880, Syncc9605_1190, Syncc9605_2009, Syncc9605_2086, Syncc9605_2087, Syncc9605_2088